Chlorocyclohexane and chlorobenzene degradation in Chlamydia pneumoniae AR39
Subsystem of 115711.10 (emmamglass/PATHGENN), a genome-scale metabolic model of Chlamydia pneumoniae AR39. It holds 4 reactions and 1 gene.
The model file names no subsystems; reactions are grouped by the subsystem or pathway that their identifiers have in BiGG, VMH, KEGG or MetaCyc, so a group may be only a fragment of its pathway.
Gene identifiers with a prefix, such as dia:Dtpsy_1592, appear to be sequence matches in KEGG and can belong to other species.

- 1,3,4,6-Tetrachloro-1,4-cyclohexadiene + H2O ⇌ H+ + Cl- + 2,4,5-Trichloro-2,5-cyclohexadiene-1-ol in the cytosol. 1,3,4,6-Tetrachloro-1,4-cyclohexadiene chlorohydrolase (EC 3.8.1.5), encoded by dia:Dtpsy_1592.
- 2,4,5-Trichloro-2,5-cyclohexadiene-1-ol + H2O ⇌ Cl- + 2,5-Dichloro-2,5-cyclohexadiene-1,4-diol + H+ in the cytosol. LINB2-RXN (EC 3.8.1.5), encoded by dia:Dtpsy_1592.
- beta-BHC + H2O ⇌ beta-2,3,4,5,6-Pentachlorocyclohexanol + H+ + Cl- in the cytosol. beta-hexachlorocyclohexane halidohydrolase (EC 3.8.1.5), encoded by dia:Dtpsy_1592.
- H2O + beta-2,3,4,5,6-Pentachlorocyclohexanol ⇌ beta-2,3,5,6-Tetrachloro-1,4-cyclohexanediol + H+ + Cl- in the cytosol. beta-2,3,4,5,6-Pentachlorocyclohexanol halidohydrolase (EC 3.8.1.5), encoded by dia:Dtpsy_1592.